SRR9206322.asm1 (Gibbons-Lab/2021_microbiome_course_data), a genome-scale metabolic model of an organism or community that the file does not name: subsystems with one or two reactions
The model file names no subsystems; reactions are grouped by the subsystem or pathway that their identifiers have in BiGG, VMH, KEGG or MetaCyc, so a group may be only a fragment of its pathway.

1. R Propane 1 2 diol dehydratase
   (R)-Propane-1,2-diol → H2O + Propanal  (cytosol)
Subsystem: 1 2 Propanediol Catabolism

1. 1,3-propanediol dehydrogenase
   H+ + L-Lactaldehyde + NADPH ⇌ 1,3-Propanediol + NADP+  (cytosol)
   Genes: k141_16_11
Subsystem: Alternate Carbon

1. 2-dehydropantoate formaldehyde-lyase (3-methyl-2-oxobutanoate-forming), EC 2.1.2.11, 4.1.2.12
   2-Dehydropantoate ⇌ 3-Methyl-2-oxobutanoate + Formaldehyde  (cytosol)
   Genes: k141_73_51
2. Pantoate---beta-alanine ligase, EC 6.3.2.1
   Beta-Alanine + ATP + (R)-Pantoate → AMP + H+ + (R)-Pantothenate + Diphosphate  (cytosol)
   Genes: k141_14_146
Subsystem: Pantothenate and CoA biosynthesis

1. 2 succinyl 6 hydroxy 2 4 cyclohexadiene 1 carboxylate synthase, EC 2.2.1.9, 2.5.1.64, 4.1.1.71, 4.1.3.-, 4.2.99.20
   2-Oxoglutarate + H+ + Isochorismate ⇌ 2-Succinyl-6-hydroxy-2,4-cyclohexadiene-1-carboxylate + CO2 + Pyruvate  (cytosol)
   Genes: k141_28_8
2. R05611
   All-trans-Heptaprenyl diphosphate + Isopentenyl diphosphate → All-trans-Octaprenyl diphosphate + Diphosphate  (cytosol)
   Genes: k141_6_114
Subsystem: Ubiquinone and other terpenoid-quinone biosynthesis

1. 3-oxoadipyl-CoA thiolase, EC 2.3.1.16, 2.3.1.174
   CoA + 3-Oxoadipyl-CoA → Acetyl-CoA + Succinyl-CoA  (cytosol)
2. 4 carboxymuconolactone decarboxylase, EC 4.1.1.44
   4-Carboxymuconolactone + H+ → 5-Oxo-4,5-dihydrofuran-2-acetate + CO2  (cytosol)
   Genes: k141_9_95
Subsystem: Benzoate degradation

1. Acetoacetyl CoA reductase, EC 1.1.1.36
   Acetoacetyl-CoA + H+ + NADPH ⇌ (R)-3-Hydroxybutyryl-CoA + NADP+  (cytosol)
   Genes: k141_65_3
Subsystem: PHB byosynthesis

1. Acyl CoA dehydrogenase  2 methylbutnoyl CoA, EC 1.3.99.2
   2 2-Methylbutanoyl-CoA + O2 → 2 Trans-2-Methylbut-2-enoyl-CoA + 2 H2O  (cytosol)
   Genes: k141_91_55
2. B-ketoacyl synthetase (n-C14:0), EC 2.3.1.41
   Acetyl-CoA + 17 H+ + 6 Malonyl CoA + 12 NADPH → 6 CO2 + 7 CoA + 5 H2O + 12 NADP+ + Tetradecanoate (n-C14:0)  (cytosol)
   Genes: (k141_39_158 and k141_65_3 and k141_77_153 and k141_7_98) or (k141_12_18 and k141_39_158 and k141_65_3 and k141_77_153 and k141_7_98 and k141_90_30)
Subsystem: Lipids

1. Acetoin dehydrogenase
   R Acetoin + CoA + NAD+ → Acetaldehyde + Acetyl-CoA + H+ + NADH  (cytosol)
   Genes: k141_6_26
Subsystem: Alternate Carbon, Butanediol Metabolism

1. 2 aminoethylphosphonate pyruvate transaminase, EC 2.6.1.37
   2-Aminoethylphosphonate + Pyruvate → Phosphonoacetaldehyde + L-Alanine + H+  (cytosol)
   Genes: k141_84_121
2. Phosphonoacetaldehyde hydrolase, EC 3.11.1.1
   Phosphonoacetaldehyde + H2O → Acetaldehyde + Phosphate  (cytosol)
   Genes: k141_84_120 or k141_84_121 or k141_84_30
Subsystem: aminophosphonate metabolism

1. 2 aminoethylphosphonate pyruvate transaminase
   2-Aminoethylphosphonate + Pyruvate ⇌ L-Alanine + Phosphonoacetaldehyde + H+  (cytosol)
   Genes: k141_84_121
2. Phosphonoacetaldehyde hydrolase
   H2O + Phosphonoacetaldehyde → Acetaldehyde + Phosphate  (cytosol)
   Genes: k141_84_120
Subsystem: Phosphonate and phosphinate metabolism

1. 4 amino 5 hydroxymethyl 2 methylpyrimidine synthetase
   5-amino-1-(5-phospho-D-ribosyl)imidazole + H2O → 4-Amino-5-hydroxymethyl-2-methylpyrimidine + Glycolaldehyde + 0.5 O2 + Phosphate  (cytosol)
   Genes: k141_9_18
2. Biotin synthase, EC 2.8.1.6
   Dethiobiotin + 2 Sulfur → Biotin + Hydrogen sulfide  (cytosol)
   Genes: k141_9_114
Subsystem: Coenzymes and prosthetic groups

1. O-aceytlhomoserine thiol lyase
   O Acetyl L homoserine + Hydrogen sulfide → Acetate + L-Homocysteine + H+  (cytosol)
   Genes: k141_84_159
Subsystem: Amino acid metabolism: Cysteine and Methionine metabolism

1. Phosphoribosylaminoimidazole carboxylase  ATP dependent
   5-amino-1-(5-phospho-D-ribosyl)imidazole + ATP + CO2 + H2O → 5-amino-1-(5-phospho-D-ribosyl)imidazole-4-carboxylate + ADP + 2 H+ + Phosphate  (cytosol)
   Genes: k141_44_91
2. Phosphoribosylamine---glycine ligase, EC 6.3.4.13
   ATP + Glycine + 5-Phospho-beta-D-ribosylamine ⇌ ADP + N1-(5-Phospho-D-ribosyl)glycinamide + H+ + Phosphate  (cytosol)
   Genes: k141_6_105
Subsystem: Purine metabolism (De novo)

1. Phosphoribosylaminoimidazole carboxylase, EC 4.1.1.21
   5-amino-1-(5-phospho-D-ribosyl)imidazole + CO2 ⇌ 5-amino-1-(5-phospho-D-ribosyl)imidazole-4-carboxylate + H+  (cytosol)
   Genes: k141_44_91 or (k141_44_91 and k141_73_56)
Subsystem: IMP Biosynthesis

1. Alcohol dehydrogenase  glycerol  NADP, EC 1.1.1.2, 1.1.1.21, 1.1.1.372, 1.1.1.72
   D-Glyceraldehyde + H+ + NADPH ⇌ Glycerol + NADP+  (cytosol)
   Genes: k141_77_108 or k141_81_1 or k141_9_84 or k141_9_86
2. Dihydroxyacetone kinase, EC 2.7.1.29
   ATP + Dihydroxyacetone → ADP + Dihydroxyacetone phosphate + H+  (cytosol)
   Genes: k141_21_10 or k141_21_9
Subsystem: Glycerolipid metabolism

1. S-adenosylmethione:2-demthylmenaquinone methyltransferase (menaquinone 8)
   2-Demethylmenaquinone 8 + S-Adenosyl-L-methionine + H+ → S-Adenosyl-L-homocysteine + Menaquinol 8  (cytosol)
   Genes: k141_90_20
Subsystem: Ubiquinone Biosynthesis

1. Nalpha-(beta-alanyl)-L-histidine hydrolase IR
   L-Carnosine + H2O → Beta-Alanine + L-Histidine  (cytosol)
   Genes: k141_26_103
2. B alanine pyruvate aminotransferase, EC 2.6.1.18
   Beta-Alanine + Pyruvate ⇌ L-Alanine + Malonate semialdehyde  (cytosol)
   Genes: k141_9_114
Subsystem: beta-Alanine metabolism

1. Adenosine 5'-phosphosulfate reductase;, EC 1.8.4.10
   Adenosine 5'-phosphosulfate + Reduced thioredoxin → AMP + 2 H+ + Sulfite + Oxidized thioredoxin  (cytosol)
   Genes: k141_43_72 or k141_60_71
2. Metanesulfonate reductase  NADPH2, EC 1.8.2.2
   Methanethiol + 3 H2O + 3 NADP+ ⇌ 4 H+ + Methanesulfonate + 3 NADPH  (cytosol)
Subsystem: Sulfur metabolism

1. Aspartate 4-decarboxylase, EC 4.1.1.12
   L-Aspartate + H+ → L-Alanine + CO2  (cytosol)
   Genes: k141_26_13
Subsystem: Alanine, aspartate and glutamate metabolism

1. Beta glucosidase  periplasmic
   Cellobiose + H2O → 2 D-Glucose  (periplasm)
   Genes: k141_17_16
Subsystem: Cell Envelope Biosynthesis, Cellulose Metabolism

1. Beta ureidopropionase
   3-Ureidoisobutyrate + H2O + 2 H+ → L-3-Amino-isobutanoate + CO2 + Ammonium  (cytosol)
Subsystem: Alternate Carbon and Nitrogen source, Nucleotide Metabolism

1. Catalase, EC 1.11.1.21, 1.11.1.6
   2 Hydrogen peroxide → 2 H2O + O2  (cytosol)
   Genes: k141_62_71
2. Superoxide dismutase, EC 1.15.1.1
   2 H+ + 2 Superoxide anion → Hydrogen peroxide + O2  (cytosol)
   Genes: k141_9_13
Subsystem: ROS Detoxification

1. Choline dehydrogenase  FAD dependent, EC 1.1.99.1
   Choline + FAD → Betaine aldehyde + FADH2  (cytosol)
   Genes: k141_77_108
Subsystem: Other function

1. D Amino acid dehydrogenase  D met
   FAD + H2O + D-Methionine → 2-keto-4-methylthiobutyrate + FADH2 + Ammonium  (cytosol)
Subsystem: Alternate Carbon and Nitrogen source, D Amino acids Metabolism

1. Dihydoorotic acid dehydrogenase, EC 1.3.1.14
   NADH + Orotate + H+ → (S)-Dihydroorotate + NAD+  (cytosol)
   Genes: k141_32_79
Subsystem: Pyrimidine Biosynthesis

1. Enolase-phosphatase E1, EC 3.1.3.77
   2,3-diketo-5-methylthio-1-phosphopentane + H2O → 1,2-Dihydroxy-5-(methylthio)pent-1-en-3-one + Phosphate  (cytosol)
Subsystem: Methionine Salvage

1. Menaquinone:FAD oxidoreductase
   FADH2 + Menaquinone 8 → FAD + Menaquinol 8  (cytosol)
   Genes: k141_91_56 or (k141_91_56 and k141_91_57)
Subsystem: Energy Metabolism

1. Formate dehydrogenase, EC 1.2.1.2
   Formate + NAD+ → CO2 + NADH  (cytosol)
   Genes: k141_48_14 or k141_72_39
Subsystem: Methane metabolism

1. FMN dependent monooxygenase  taurine
   Flavin mononucleotide reduced C17H21N4O9P + O2 + Taurine → Aminoacetaldehyde C2H5NO + FMN C17H19N4O9P + H2O + H+ + Sulfite  (cytosol)
Subsystem: Phosphate and sulfur

1. Ferredoxin---NADP+ reductase, EC 1.18.1.2
   2 Reduced ferredoxin + H+ + NADP+ ⇌ 2 Oxidized ferredoxin + NADPH  (cytosol)
   Genes: k141_15_41
2. Mehler reaction, EC 1.6.3.2
   H+ + NADPH + 0.5 O2 → H2O + NADP+  (cytosol)
   Genes: k141_90_47
Subsystem: Photosynthesis

1. Farnesyltranstransferase, EC 2.5.1.29
   Farnesyl diphosphate + Isopentenyl diphosphate → Geranylgeranyl diphosphate + Diphosphate  (cytosol)
   Genes: k141_1_28 or k141_6_114 or k141_84_74
Subsystem: Cholesterol metabolism

1. Glucan hydrolysis by beta-1,4- and beta-1,3 glucosidase
   Beta-1,3/1,4-glucan (Barley, n=4, Glc beta1->3,4 Glc) + 3 H2O → 4 D-Glucose  (cytosol)
   Genes: k141_14_19 or k141_28_53 or k141_32_20
2. Glucan hydrolysis by beta-1,4- and beta-1,3 glucosidase
   Beta-1,3/1,4-glucan (Barley, n=6, Glc beta1->3,4 Glc) + 5 H2O → 6 D-Glucose  (cytosol)
   Genes: k141_14_19 or k141_28_53 or k141_32_20
Subsystem: Glucan Metabolism

1. 4-aminobutyrate/glutamate antiport
   4-Aminobutanoate [cytosol] + L-Glutamate [extracellular space] ⇌ 4-Aminobutanoate [extracellular space] + L-Glutamate [cytosol]
   Genes: k141_47_19
Subsystem: Putative Transporters

1. Gylcine dehydrogenase (deamidating)
   Glyoxylate + H+ + NADH + Ammonium → Glycine + H2O + NAD+  (cytosol)
   Genes: k141_26_44
Subsystem: Photorespiration/Glyoxylate Degredation

1. Glyoxalase I; Ni-dependent, EC 4.4.1.5
   (R)-S-Lactoylglutathione ⇌ Reduced glutathione + Methylglyoxal  (cytosol)
   Genes: k141_26_69
Subsystem: Calvin cycle/Pentose phosphate pathway

1. Glutathione peridoxase, EC 1.11.1.9
   2 Reduced glutathione + Hydrogen peroxide → Oxidized glutathione + 2 H2O  (cytosol)
   Genes: k141_39_172 or k141_44_112
Subsystem: Glutathione metabolism

1. Bidirectional [NiFe] Hydrogenase, EC 1.12.1.3, 1.12.1.5
   H+ + NADPH ⇌ Hydrogen + NADP+  (cytosol)
   Genes: k141_48_14 and k141_48_15 and k141_48_16
Subsystem: Hydrogen production

1. Hydroxylamine reductase, EC 1.7.1.10, 1.7.99.1
   2 H+ + Hydroxylamine + NADH ⇌ H2O + NAD+ + Ammonium  (cytosol)
   Genes: k141_72_26
2. NTRARz
   Nitrate + Reduced thioredoxin → H2O + Nitrite + Oxidized thioredoxin  (cytosol)
   Genes: k141_39_172
Subsystem: Nitrite metabolism

1. Trans-hexaprenyltranstransferase, EC 2.5.1.-
   All trans Hexaprenyl diphosphate + Isopentenyl diphosphate → All-trans-Heptaprenyl diphosphate + Diphosphate  (cytosol)
   Genes: k141_6_114
Subsystem: Teichoic acid biosynthesis

1. 2-hydroxyhepta-2,4-diene-1,7-dioate isomerase
   2-Hydroxyhepta-2-4-dienedioate ⇌ 2-Oxohept-3-ene-1,7-dioate  (cytosol)
   Genes: k141_7_5
2. 2-oxo-hept-3-ene-1,7-dioate hydratase, EC 4.2.1.-
   2-Oxohept-3-ene-1,7-dioate + H2O → 2,4-Dihydroxyhept-2-enedioate  (cytosol)
Subsystem: Tyrosine metabolism

1. 3-Mercaptopyruvate:Cyanide Sulfurtransferase
   Mercaptopyruvate + Sulfite → Pyruvate + Thiosulfate  (cytosol)
Subsystem: Sulfite metabolism

1. Isocitrate dehydrogenase (NAD), EC 1.1.1.286, 1.1.1.41
   Isocitrate + NAD+ ⇌ 2-Oxoglutarate + CO2 + NADH  (cytosol)
   Genes: k141_84_64
Subsystem: Citrate cycle (TCA cycle)

1. B-ketoacyl synthetase (palmitate, n-C16:0), EC 2.3.1.41, 2.3.1.85
   Acetyl-CoA + 20 H+ + 7 Malonyl CoA + 14 NADPH → 7 CO2 + 8 CoA + 6 H2O + Hexadecanoate (n-C16:0) + 14 NADP+  (cytosol)
   Genes: (k141_77_153 and k141_7_98) or (k141_39_158 and k141_65_3 and k141_77_153) or (k141_12_18 and k141_39_158 and k141_65_3 and k141_77_153 and k141_7_98 and k141_90_30)
Subsystem: Fatty acid elongation

1. Potassium transport out via proton antiport
   H+ [extracellular space] + Potassium [cytosol] → H+ [cytosol] + Potassium [extracellular space]
   Genes: k141_76_17
2. Cation Diffusion Facilitator (Cdf) Tcdb:2.A.4.2.3
   Zinc [extracellular space] → Zinc [cytosol]
   Genes: k141_23_16 or k141_77_51
Subsystem: Channel-type facilitator

1. R00457
   2-Oxoglutarate + L-Lysine ⇌ L 2 Aminoadipate 6 semialdehyde + L-Glutamate  (cytosol)
Subsystem: L-alpha-aminoadipic acid (L-AAA) biosynthesis

1. LDH D1
   D-Lactate + Menaquinone 6 → Menaquinol 6 + Pyruvate  (cytosol)
   Genes: k141_8_8
2. NDH 1
   3 H+ [cytosol] + Menaquinone 6 [cytosol] + NADPH [cytosol] → 2 H+ [extracellular space] + Menaquinol 6 [cytosol] + NADP+ [cytosol]
   Genes: k141_48_15 and k141_76_15 and k141_76_16 and k141_76_17 and k141_76_21 and k141_76_23 and k141_76_24
Subsystem: Respiratory chain

1. Laminaribiase
   H2O + Laminaribiose → 2 D-Glucose  (cytosol)
   Genes: k141_14_19 or k141_32_20
Subsystem: Laminarine Metabolism

1. MCBTS3
   ATP + (R)-3-Hydroxybutanoate + 2 L-Lysine + 2 NADP+ + 3.5 O2 + Octanoyl-CoA (n-C8:0CoA) + Salicylate + L-Serine → ADP + Carboxymycobactin T (R=8 carbon, final carbon is carboxyl group) + CO2 + CoA + 5 H2O + 2 H+ + 2 NADPH + Phosphate  (cytosol)
   Genes: k141_12_15 and k141_39_158
Subsystem: Membrane Metabolism

1. 2-C-methyl-D-erythritol 4-phosphate cytidylyltransferase
   2-C-methyl-D-erythritol 4-phosphate + CTP + H+ → 4-(cytidine 5'-diphospho)-2-C-methyl-D-erythritol + Diphosphate  (cytosol)
   Genes: k141_89_51
Subsystem: Cofactor and Prosthetic Group Biosynthesis, Terpenoid backbone biosynthesis

1. Myo-inositol 1-phosphatase
   H2O + 1D-myo-Inositol 1-phosphate → Myo-Inositol + Phosphate  (cytosol)
   Genes: k141_44_109
2. UDP-N-acetylglucosamine 1-carboxyvinyltransferase
   Phosphoenolpyruvate + UDP-N-acetyl-D-glucosamine → Phosphate + UDP-N-acetyl-3-O-(1-carboxyvinyl)-D-glucosamine  (cytosol)
   Genes: k141_84_113
Subsystem: Cell Wall/Membrane/Envelope Metabolism

1. 5, 10 methylenetetrahydrofolate reductase NADPH, EC 1.5.1.20
   2 H+ + 5,10-Methylenetetrahydrofolate + NADPH → 5-Methyltetrahydrofolate + NADP+  (cytosol)
   Genes: k141_60_90 or k141_65_27
Subsystem: Cofactor biosynthesis: Folate biosynthesis

1. Ammomnium proton dissociation
   H+ + Ammonia ⇌ Ammonium  (cytosol)
   Genes: none (spontaneous)
Subsystem: Other

1. Nitrate transport, extracellular
   Nitrate [extracellular space] ⇌ Nitrate [cytosol]
Subsystem: NO3 transport

1. Nucleoside-triphosphatase (ATP), EC 3.6.1.15, 3.6.1.3, 3.6.1.5, 3.6.1.8, 3.6.3.1, 3.6.3.10, 3.6.3.11, 3.6.3.12, 3.6.3.14, 3.6.3.15, 3.6.3.16, 3.6.3.17, 3.6.3.18, 3.6.3.19, 3.6.3.2, 3.6.3.20, 3.6.3.21, 3.6.3.22, 3.6.3.23, 3.6.3.24, 3.6.3.25, 3.6.3.26, 3.6.3.27, 3.6.3.28, 3.6.3.29, 3.6.3.3, 3.6.3.30, 3.6.3.31, 3.6.3.32, 3.6.3.33, 3.6.3.34, 3.6.3.35, 3.6.3.36, 3.6.3.37, 3.6.3.38, 3.6.3.39, 3.6.3.4, 3.6.3.40, 3.6.3.41, 3.6.3.42, 3.6.3.43, 3.6.3.44, 3.6.3.46, 3.6.3.47, 3.6.3.48, 3.6.3.49, 3.6.3.5, 3.6.3.50, 3.6.3.51, 3.6.3.52, 3.6.3.53, 3.6.3.54, 3.6.3.6, 3.6.3.7, 3.6.3.8, 3.6.3.9, 3.6.4.1, 3.6.4.10, 3.6.4.11, 3.6.4.12, 3.6.4.13, 3.6.4.2, 3.6.4.3, 3.6.4.4, 3.6.4.5, 3.6.4.6, 3.6.4.7, 3.6.4.8, 3.6.4.9
   ATP + H2O → ADP + H+ + Phosphate  (cytosol)
   Genes: k141_43_87 or k141_62_38
2. ATP maintenance requirement, EC 3.6.1.15, 3.6.1.3, 3.6.1.5
   ATP + H2O → ADP + H+ + Phosphate  (cytosol)
Subsystem: Biomass and maintenance functions

1. OPET decarboxylase
   5-Carboxy-2-oxohept-3-enedioate + H+ → 2-Hydroxyhepta-2-4-dienedioate + CO2  (cytosol)
   Genes: k141_7_5
Subsystem: Aromatic Acid Breakdown

1. Pyruvate dehydrogenase (lipoamide), EC 1.2.4.1
   H+ + Lipoamide + Pyruvate → S-Acetyldihydrolipoamide + CO2  (cytosol)
   Genes: k141_26_35
2. Pyruvate dehydrogenase (dihydrolipoamide) reversible, EC 2.3.1.12, 2.3.1.168
   S-Acetyldihydrolipoamide + CoA ⇌ Acetyl-CoA + Dihydrolipoamide  (cytosol)
Subsystem: Gluconeogenesis

1. Phenethylamine oxidase, EC 1.4.3.21, 1.4.3.22, 1.4.3.4, 1.4.3.6
   H2O + O2 + Phenethylamine → Hydrogen peroxide + Ammonium + Phenylacetaldehyde  (cytosol)
Subsystem: Phenylalanine metabolism

1. Phenethylamine pqq  oxidoreductase  deaminating
   H2O + Phenethylamine + Pyrroloquinoline-quinone → Ammonium + Phenylacetaldehyde + Reduced pyrroloquinoline-quinone  (periplasm)
   Genes: k141_72_5
Subsystem: Aromatic Compounds Degradation, Phenylacetyl CoA Catabolom

1. Polyphosphate utilization  GDP dependent
   47 GDP + Polyphosphate 50 → 47 GTP + Inorganic triphosphate  (cytosol)
   Genes: k141_16_9
2. Polyphosphate kinase  PolyP synthesis
   47 ATP + Inorganic triphosphate ⇌ 47 ADP + Polyphosphate 50  (cytosol)
   Genes: k141_16_9
Subsystem: Inorganic polyphosphates metabolism

1. 4'-Phosphopantothenate:L-cysteine ligase, EC 6.3.2.5
   D-4'-Phosphopantothenate + ATP + L-Cysteine → N-((R)-4-Phosphopantothenoyl)-L-cysteine + AMP + H+ + Diphosphate  (cytosol)
   Genes: k141_52_140
Subsystem: CoA Biosynthesis

1. Pseudouridylate synthase
   Alpha-D-Ribose 5-phosphate + Uracil → H2O + Pseudouridine 5 phosphate  (cytosol)
   Genes: k141_1_12 or k141_55_58
Subsystem: Translation

1. Pyridoxine oxidase, EC 1.1.3.12, 1.4.3.5
   O2 + Pyridoxine → Hydrogen peroxide + Pyridoxal  (cytosol)
   Genes: k141_26_66
2. Pyridoxine:NADP+ 4-oxidoreductase, EC 1.1.1.65
   H+ + NADPH + Pyridoxal → NADP+ + Pyridoxine  (cytosol)
   Genes: k141_9_101
Subsystem: Vitamin B6 metabolism

1. Pyridoxal oxidase, EC 1.4.3.5
   2 Hydrogen peroxide + Pyridoxamine → 2 H2O + Ammonium + 0.5 O2 + Pyridoxal  (cytosol)
   Genes: k141_26_66
Subsystem: Pyridoxine Metabolism

1. Raffinose hydrolyzing enzyme, EC 3.2.1.26
   H2O + Raffinose → D-Fructose + Melibiose  (cytosol)
   Genes: k141_91_79
Subsystem: Raffinose Metabolism

1. Raffinose hydrolase, EC 3.2.1.26
   H2O + Raffinose → D-Fructose + Melibiose  (periplasm)
   Genes: k141_91_79
Subsystem: Alternate Carbon source

1. Sucrose phosphate synthase, EC 2.4.1.14
   D-Fructose 6-phosphate + UDPglucose → H+ + Sucrose 6-phosphate + UDP  (cytosol)
   Genes: k141_39_3
Subsystem: Glycogen and sucrose metabolism

1. Succinate:fumarate antiporter
   Fumarate [extracellular space] + Succinate [cytosol] ⇌ Fumarate [cytosol] + Succinate [extracellular space]
   Genes: k141_50_13
Subsystem: FUM transport

1. THZSN
   L-Cysteine + 1-deoxy-D-xylulose + L-Tyrosine → 4-Hydroxy-benzyl alcohol + 4-Methyl-5-(2-hydroxyethyl)-thiazole + CO2 + H2O + 2 H+ + Ammonium + Pyruvate  (cytosol)
   Genes: k141_9_21
Subsystem: Thiamin Biosynthesis

1. Tryptophan transaminase, EC 2.6.1.27
   2-Oxoglutarate + L-Tryptophan ⇌ L-Glutamate + Indolepyruvate  (cytosol)
   Genes: k141_1_20 or k141_30_26 or k141_9_90
Subsystem: Tryptophan metabolism

1. UDP-N-acetyl-D-glucosamine 2-epimerase (Hydrolysis), EC 3.2.1.183, 5.1.3.14, 5.1.3.7
   H2O + UDP-N-acetyl-D-glucosamine ⇌ N-Acetyl-D-mannosamine + H+ + UDP  (cytosol)
   Genes: k141_15_74 or k141_22_27 or k141_5_36 or k141_7_30 or k141_7_32
2. UDP-N-acetylglucosamine 4-epimerase, EC 5.1.3.2, 5.1.3.7
   UDP-N-acetyl-D-glucosamine ⇌ UDP-N-acetyl-D-galactosamine  (cytosol)
   Genes: k141_59_3 or k141_5_33 or k141_7_32 or k141_9_60
Subsystem: Aminosugar metabolism